One subsystem of Oribacterium sp oral taxon 078 str F0262 (ModelSEED/AGORA2_models), a genome-scale metabolic model of Oribacterium sp. oral taxon 078: 15 reactions and 2 genes.
The model file names no subsystems; reactions are grouped by the subsystem or pathway that their identifiers have in BiGG, VMH, KEGG or MetaCyc, so a group may be only a fragment of its pathway.

1. Hydrolysis of L-alanyl-L-aspartate, EC 3.4.11.23
   L-alanyl-L-aspartate + H2O <-> L-alanine + L-aspartate  (cytoplasm)
   Genes: GCWU000341_RS12120 or GCWU000341_RS07620
   MetaNetX MNXR63966

2. Hydrolysis of L-alanyl-L-glutamine, EC 3.4.11.23
   L-alanyl-L-glutamine + H2O <-> L-alanine + L-glutamine  (cytoplasm)
   Genes: GCWU000341_RS12120 or GCWU000341_RS07620
   MetaNetX MNXR63967

3. Hydrolysis of L-alanyl-L-glutamate, EC 3.4.11.23
   L-alanyl-L-glutamate + H2O <-> L-alanine + L-glutamate  (cytoplasm)
   Genes: GCWU000341_RS12120 or GCWU000341_RS07620
   MetaNetX MNXR46338

4. Hydrolysis of L-alanylglycine, EC 3.4.11.23
   L-alanylglycine + H2O <-> L-alanine + Glycine  (cytoplasm)
   Genes: GCWU000341_RS12120 or GCWU000341_RS07620
   MetaNetX MNXR63968

5. Hydrolysis of L-alanyl-L-histidine, EC 3.4.11.23
   L-alanyl-L-histidine + H2O <-> L-alanine + L-histidine  (cytoplasm)
   Genes: GCWU000341_RS12120 or GCWU000341_RS07620
   MetaNetX MNXR63969

6. Hydrolysis of L-alanyl-L-leucine, EC 3.4.11.23
   L-alanyl-L-leucine + H2O <-> L-alanine + L-leucine  (cytoplasm)
   Genes: GCWU000341_RS12120 or GCWU000341_RS07620
   MetaNetX MNXR14387

7. Hydrolysis of L-alanyl-L-threonine, EC 3.4.11.23
   L-alanyl-L-threonine + H2O <-> L-alanine + L-threonine  (cytoplasm)
   Genes: GCWU000341_RS12120 or GCWU000341_RS07620
   MetaNetX MNXR80879

8. Hydrolysis of L-methionyl-L-alanine, EC 3.4.11.23
   H2O + L-methionyl-L-alanine <-> L-alanine + L-methionine  (cytoplasm)
   Genes: GCWU000341_RS12120 or GCWU000341_RS07620
   MetaNetX MNXR80876

9. Hydrolysis of Glycyl-L-methionine, EC 3.4.11.23
   Glycyl-L-methionine + H2O <-> Glycine + L-methionine  (cytoplasm)
   Genes: GCWU000341_RS12120 or GCWU000341_RS07620
   MetaNetX MNXR63965

10. Hydrolysis of Glycyl-L-asparagine, EC 3.4.11.23
   Glycyl-L-asparagine + H2O <-> L-asparagine + Glycine  (cytoplasm)
   Genes: GCWU000341_RS12120 or GCWU000341_RS07620
   MetaNetX MNXR63971

11. Hydrolysis of Glycyl-L-aspartate, EC 3.4.11.23
   Glycyl-L-aspartate + H2O <-> L-aspartate + Glycine  (cytoplasm)
   Genes: GCWU000341_RS12120 or GCWU000341_RS07620
   MetaNetX MNXR63975

12. Hydrolysis of Glycyl-L-glutamine, EC 3.4.11.23
   Glycyl-L-glutamine + H2O <-> L-glutamine + Glycine  (cytoplasm)
   Genes: GCWU000341_RS12120 or GCWU000341_RS07620
   MetaNetX MNXR63972

13. Hydrolysis of Glycyl-L-glutamate, EC 3.4.11.23
   Glycyl-L-glutamate + H2O <-> L-glutamate + Glycine  (cytoplasm)
   Genes: GCWU000341_RS12120 or GCWU000341_RS07620
   MetaNetX MNXR63973

14. Hydrolysis of Glycyl-L-tyrosine, EC 3.4.11.23
   Glycyl-L-tyrosine + H2O <-> Glycine + L-tyrosine  (cytoplasm)
   Genes: GCWU000341_RS12120 or GCWU000341_RS07620
   MetaNetX MNXR29607

15. Gly-Cys aminopeptidase
   Gly-Cys + H2O -> L-cysteine + Glycine  (cytoplasm)
   Genes: GCWU000341_RS12120 or GCWU000341_RS07620
   MetaNetX MNXR29604

Genes: GCWU000341_RS12120, GCWU000341_RS07620

Subsystem: Peptide metabolism